Monobactam biosynthesis - Klebsiella pneumoniae KCTC 2242
KEGG pathway kpo00261
Organism: Klebsiella pneumoniae KCTC 2242 (Prokaryotes > Bacteria > Enterobacteria > Klebsiella)
Genes are placed on KEGG's reference pathway by orthology. The organism may not use every step.
Only part of this genome's gene assignments is listed here.
Class: Metabolism > Biosynthesis of other secondary metabolites

Reactions
  L-Aspartate => 4-Phospho-L-aspartate. ATP + L-Aspartate <=> ADP + 4-Phospho-L-aspartate (R00480, EC 2.7.2.4). Catalysed by aspartate kinase: KPN2242_00100; bifunctional aspartokinase / homoserine dehydrogenase 1: thrA (KPN2242_02430); bifunctional aspartokinase / homoserine dehydrogenase 2: metL (KPN2242_24215).
  Sulfate => Adenylyl sulfate. ATP + Sulfate <=> Diphosphate + Adenylyl sulfate (R00529, EC 2.7.7.4). Catalysed by sulfate adenylyltransferase subunit 1: cysN (KPN2242_18580); sulfate adenylyltransferase subunit 2: KPN2242_18585.
  Pyruvate + L-Aspartate 4-semialdehyde => (2S,4S)-4-Hydroxy-2,3,4,5-tetrahydrodipicolinate. L-Aspartate 4-semialdehyde + Pyruvate <=> (2S,4S)-4-Hydroxy-2,3,4,5-tetrahydrodipicolinate + H2O (R10147, EC 4.3.3.7). Catalysed by 4-hydroxy-tetrahydrodipicolinate synthase: KPN2242_11005, KPN2242_15010, KPN2242_17125.
  (2S,4S)-4-Hydroxy-2,3,4,5-tetrahydrodipicolinate => 2,3,4,5-Tetrahydrodipicolinate. 2,3,4,5-Tetrahydrodipicolinate + NAD+ + H2O <=> (2S,4S)-4-Hydroxy-2,3,4,5-tetrahydrodipicolinate + NADH + H+ (R04198, EC 1.17.1.8). Catalysed by 4-hydroxy-tetrahydrodipicolinate reductase: KPN2242_02620.
  (2S,4S)-4-Hydroxy-2,3,4,5-tetrahydrodipicolinate => 2,3,4,5-Tetrahydrodipicolinate. 2,3,4,5-Tetrahydrodipicolinate + NADP+ + H2O <=> (2S,4S)-4-Hydroxy-2,3,4,5-tetrahydrodipicolinate + NADPH + H+ (R04199, EC 1.17.1.8). Catalysed by 4-hydroxy-tetrahydrodipicolinate reductase: KPN2242_02620.

Other genes on the map
  KPN2242_11745: aspartate-semialdehyde dehydrogenase [K00133; EC 1.2.1.11]
  KPN2242_22015: aspartate-semialdehyde dehydrogenase [K00133; EC 1.2.1.11]
